One subsystem of iHsaEC21_clean (MSBIDynamics/HMPV-Host-VBOF), a genome-scale metabolic model of an organism or community that the file does not name: 4 reactions and 9 genes.
The model file names no subsystems; reactions are grouped by the subsystem or pathway that their identifiers have in BiGG, VMH, KEGG or MetaCyc, so a group may be only a fragment of its pathway.

1. 2.4.99.9-RXN
   CMP-N-acetyl-beta-neuraminate + a lactosylceramide <-> a ganglioside GM3 + CMP + H+  (CCO-CYTOSOL)
   Genes: SLC26A1 [HS07235] or ST3GAL5 [HS03904]
   Rhea 18417; KEGG R03488

2. 2.4.1.92-RXN
   UDP-N-acetyl-alpha-D-galactosamine + a ganglioside GM3 <-> a ganglioside GM2 + H+ + UDP  (CCO-CYTOSOL)
   Genes: CSGALNACT2 [HS10013] or CSGALNACT1 [HS07428] or B4GALNT2 [HS09505] or B4GALNT1 [HS06011]
   Rhea 12589; KEGG R04584

3. GANGLIOSIDE-GALACTOSYLTRANSFERASE-RXN, EC 2.4.1.62
   a ganglioside GM2 + UDPgalactose <-> a ganglioside GM1a + H+ + UDP  (CCO-CYTOSOL)
   Genes: B3GALT4 [HS00059]
   Rhea 16774; KEGG R04631

4. 2.4.99.2-RXN
   CMP-N-acetyl-beta-neuraminate + a ganglioside GM1a <-> a ganglioside GD1a + CMP + H+  (CCO-CYTOSOL)
   Genes: ST3GAL2 [HS08206] or ST3GAL3 [HS04994]
   Rhea 18021; KEGG R04648

Genes: ST3GAL2, ST3GAL3, B3GALT4, SLC26A1, ST3GAL5, CSGALNACT2, CSGALNACT1, B4GALNT2, B4GALNT1

Subsystem: Glycosphingolipid biosynthesis - ganglio series